One subsystem of AGORA2 Acinetobacter baumannii AB 2007 16 25 01 7, a genome-scale metabolic model of Acinetobacter baumannii AB 2007 16 25 01 7, version 2.01: 4 reactions and 3 genes.

reaction | equation | compartment | EC | gene rule | PMID
salicylate,NADH:oxygen oxidoreductase | 4-Hydroxymethylsalicylate + 2 proton + Nicotinamide adenine dinucleotide - reduced + O2 → 4-Hydroxymethylcatechol + Carbon dioxide + Water + Nicotinamide adenine dinucleotide | cytosol | 1.14.13.1 | B749_RS0111220 or B749_RS0109870 | -
salicylate,NADH:oxygen oxidoreductase | 2 proton + m-Cresotic acid + Nicotinamide adenine dinucleotide - reduced + O2 → 4-Methylcatechol + Carbon dioxide + Water + Nicotinamide adenine dinucleotide | cytosol | 1.14.13.1 | B749_RS0111220 or B749_RS0109870 | -
Acetyl-CoA:acetoacetyl-CoA transferase, alpha subunit (EC 2.8.3.8) | Naphthyl-2-methyl-succinic acid + Succinyl-CoA ⇌ Naphthyl-2-methyl-succinyl-CoA + Succinate | cytosol | 2.8.3.- | unknown gene and B749_RS0115465 | -
salicylate,NADH:oxygen oxidoreductase | 3-Methylsalicylate + 2 proton + Nicotinamide adenine dinucleotide - reduced + O2 → 3-Methylcatechol + Carbon dioxide + Water + Nicotinamide adenine dinucleotide | cytosol | 1.14.13.1 | B749_RS0111220 or B749_RS0109870 | -

Subsystem: Naphthalene degradation